Methylglyoxal Metabolism in an organism or community that the file does not name
Subsystem of SRR9275330.asm1 (Gibbons-Lab/2021_microbiome_course_data), a genome-scale metabolic model of an organism or community that the file does not name. It holds 4 reactions and 7 genes.
The model file names no subsystems; reactions are grouped by the subsystem or pathway that their identifiers have in BiGG, VMH, KEGG or MetaCyc, so a group may be only a fragment of its pathway.

reaction | equation | compartment | EC | gene rule | PMID
Methylglyoxal synthase | Dihydroxyacetone phosphate -> Methylglyoxal + Phosphate | cytosol | 4.2.3.3 | k141_36_120 (can also be spontaneous) | -
Aldose reductase (methylglyoxal) | H+ + Methylglyoxal + NADPH -> Acetol cytosol + NADP+ | cytosol | 1.1.1.- | k141_30_32 or k141_40_3 or k141_58_166 or k141_62_35 or k141_6_213 | -
D-Lactaldehyde:NAD+ 1-oxidoreductase | H+ + Methylglyoxal + NADH -> D-Lactaldehyde + NAD+ | cytosol | 1.1.1.78, 1.1.1.79 | k141_62_35 or k141_6_213 | -
Lacaldehyde reductase (R-propane-1,2-diol forming) | H+ + D-Lactaldehyde + NADH <-> (R)-Propane-1,2-diol + NAD+ | cytosol | 1.1.1.77 | k141_39_26 or k141_6_213 | -

Genes: k141_30_32, k141_40_3, k141_58_166, k141_62_35, k141_6_213, k141_39_26, k141_36_120